Organism: Rattus norvegicus
Category: Metabolic

## Summary
A triglyceride (TG, triacylglycerol, TAG, or triacylglyceride) is an ester derived from glycerol and three fatty acids. Triglycerides are the main constituents of body fat in humans and other animals, as well as vegetable fat. They are also present in the blood to enable the bidirectional transference of adipose fat and blood glucose from the liver, and are a major component of human skin oils (Wikipedia). De novo biosynthesis of triglycerides is also known as the phosphatidic acid pathway, and it is mainly associated with the liver and adipose tissue. All membrane-localized enzymes are coloured dark green in the image. First, dihydroxyacetone phosphate (or glycerone phosphate) from glycolysis is used by the cytosolic enzyme glycerol-3-phosphate dehydrogenase [NAD(+)] to synthesize sn-glycerol 3-phosphate. Second, the mitochondrial outer membrane enzyme glycerol-3-phosphate acyltransferase esterifies an acyl-group to the sn-1 position of sn-glycerol 3-phosphate to form 1-acyl-sn-glycerol 3-phosphate (lysophosphatidic acid or LPA). The next three steps are localized to the endoplasmic reticulum membrane. The enzyme 1-acyl-sn-glycerol-3-phosphate acyltransferase converts LPA into phosphatidic acid (1,2-diacyl-sn-glycerol 3-phosphate) by esterifying an acyl-group to the sn-2 position of the glycerol backbone. Next, magnesium-dependent phosphatidate phosphatase catalyzes the conversion of phosphatidic acid into diacylglycerol. Last, the enzyme diacylglycerol O-acyltransferase synthesizes triacylglycerol from diacylglycerol and a fatty acyl-CoA.

## Proteins
Glycerol-3-phosphate dehydrogenase [NAD(+)] (Gpd1l, D3ZAP9); Glycerol-3-phosphate acyltransferase 2, mitochondrial (Gpat2, D3ZI76); 1-acylglycerol-3-phosphate O-acyltransferase 1; Lipin 2; Diacylglycerol O-acyltransferase 1 (Dgat1, Q9ERM3)

## Metabolites
Anteisoheneicosanoyl-CoA; Coenzyme A; DG(21:0/a-21:0/0:0); Dihydroxyacetone phosphate; Glycerol 3-phosphate; Heneicosanoyl-CoA; Hydrogen Ion; Isohexadecanoyl-CoA; LPA(21:0/0:0); NAD; NADH; PA(21:0/a-21:0); Phosphate; TG(21:0/a-21:0/i-16:0); Water

## Steps
1. NADH + Dihydroxyacetone phosphate + Hydrogen Ion => NAD + Glycerol 3-phosphate; catalysed by Glycerol-3-phosphate dehydrogenase [NAD(+)], cytoplasmic (Gpd1l)
2. Heneicosanoyl-CoA + Glycerol 3-phosphate => Coenzyme A + LPA(21:0/0:0); catalysed by Glycerol-3-phosphate acyltransferase 2, mitochondrial (Gpat2)
3. Transport: LPA(21:0/0:0) [Mitochondrial Outer Membrane] => LPA(21:0/0:0) [Endoplasmic Reticulum Membrane]
4. Anteisoheneicosanoyl-CoA + LPA(21:0/0:0) => Coenzyme A + PA(21:0/a-21:0); catalysed by 1-acylglycerol-3-phosphate O-acyltransferase 1
5. PA(21:0/a-21:0) + Water => DG(21:0/a-21:0/0:0) + Phosphate; catalysed by Lipin 2
6. Isohexadecanoyl-CoA + DG(21:0/a-21:0/0:0) => Coenzyme A + TG(21:0/a-21:0/i-16:0); catalysed by Diacylglycerol O-acyltransferase (Dgat1)

## Linked pathways
Glycolysis via Dihydroxyacetone phosphate

Pathway: De Novo Triacylglycerol Biosynthesis TG(21:0/a-21:0/i-16:0) (SMP0105954, PW106995)